Fatty acid elongation in Cyanobacterium aponinum (strain PCC 10605)
Subsystem of Path2Models BMID000000142832, a genome-scale metabolic model of Cyanobacterium aponinum (strain PCC 10605). It holds 1 reaction and 1 gene.
The model assigns no subsystems; reactions are grouped by the KEGG pathway of their KEGG reaction, so a group may be only a fragment of its pathway. Arrows are two-way because the pipeline did not curate directions.

reaction | equation | compartment | EC | gene rule | PMID
MNXR1988_i: Palmitoyl-CoA hydrolase | H2O + palmitoyl-CoA <=> H(+) + palmitate + CoA | intracellular | 3.1.2.2, 3.1.2.22 | Cyan10605_0684 | -